One subsystem of 376_genome (pavan-kumar-s/community_modelling), a genome-scale metabolic model of an organism or community that the file does not name: 13 reactions and 3 genes.

1. Adenosine:phosphate alpha-D-ribosyltransferase, EC 2.4.2.1
   Phosphate + Adenosine ⇌ Adenine + Ribose 1-phosphate  (cytosol)
   Genes: NODE_9_164761_164033

2. Deoxyadenosine:orthophosphate ribosyltransferase, EC 2.4.2.1
   Phosphate + Deoxyadenosine ⇌ Adenine + deoxyribose-1-phosphate  (cytosol)
   Genes: NODE_9_164761_164033

3. Deoxyguanosine:orthophosphate ribosyltransferase, EC 2.4.2.1
   Phosphate + Deoxyguanosine ⇌ Guanine + deoxyribose-1-phosphate  (cytosol)
   Genes: NODE_9_164761_164033

4. GMP:diphosphate 5-phospho-alpha-D-ribosyltransferase, EC 2.4.2.7
   PRPP + Guanine → H+ + PPi + GMP  (cytosol)
   Genes: NODE_1_614829_614302 or NODE_4_506931_507494

5. guanosine:phosphate alpha-D-ribosyltransferase, EC 2.4.2.1
   Phosphate + Guanosine ⇌ Ribose 1-phosphate + Guanine  (cytosol)
   Genes: NODE_9_164761_164033

6. inosine:phosphate alpha-D-ribosyltransferase, EC 2.4.2.1
   Phosphate + Inosine ⇌ Ribose 1-phosphate + HYXN  (cytosol)
   Genes: NODE_9_164761_164033

7. Deoxyinosine:orthophosphate ribosyltransferase, EC 2.4.2.1
   Phosphate + Deoxyinosine ⇌ HYXN + deoxyribose-1-phosphate  (cytosol)
   Genes: NODE_9_164761_164033

8. deoxyuridine:orthophosphate 2-deoxy-D-ribosyltransferase, EC 2.4.2.1
   Phosphate + Deoxyuridine ⇌ Uracil + deoxyribose-1-phosphate  (cytosol)
   Genes: NODE_9_164761_164033

9. purine-nucleoside:phosphate ribosyltransferase, EC 2.4.2.1
   Phosphate + Nebularine ⇌ Ribose 1-phosphate + Purine  (cytosol)
   Genes: NODE_9_164761_164033

10. N-Ribosylnicotinamide:orthophosphate ribosyltransferase, EC 2.4.2.1
   Phosphate + N-Ribosylnicotinamide → H+ + Ribose 1-phosphate + Nicotinamide  (cytosol)
   Genes: NODE_9_164761_164033

11. Nicotinate D-ribonucleoside:orthophosphate ribosyltransferase, EC 2.4.2.1
   Phosphate + Nicotinate D-ribonucleoside → H+ + Ribose 1-phosphate + Niacin  (cytosol)
   Genes: NODE_9_164761_164033

12. Xanthosine:orthophosphate ribosyltransferase, EC 2.4.2.1
   Phosphate + Xanthosine → Ribose 1-phosphate + XAN  (cytosol)
   Genes: NODE_9_164761_164033

13. XMP:pyrophosphate phosphoribosyltransferase, EC 2.4.2.22
   PRPP + XAN → H+ + PPi + XMP  (cytosol)
   Genes: NODE_4_506931_507494

Subsystem: xanthine and xanthosine salvage